Cardiolipin Biosynthesis CL(a-15:0/a-15:0/a-17:0/18:2(9Z,11Z)) (SMP0413930)

Organism: Mus musculus
Category: Metabolite Pathway / Metabolic

Description:
Cardiolipin (CL) is an important component of the inner mitochondrial membrane where it constitutes about 20% of the total lipid composition. It is essential for the optimal function of numerous enzymes that are involved in mitochondrial energy metabolism (Wikipedia). Cardiolipin biosynthesis occurs mainly in the mitochondria, but there also exists an alternative synthesis route for CDP-diacylglycerol that takes place in the endoplasmic reticulum. This second route may supplement this pathway. All membrane-localized enzymes are coloured dark green in the image. First, dihydroxyacetone phosphate (or glycerone phosphate) from glycolysis is used by the cytosolic enzyme glycerol-3-phosphate dehydrogenase [NAD(+)] to synthesize sn-glycerol 3-phosphate. Second, the mitochondrial outer membrane enzyme glycerol-3-phosphate acyltransferase esterifies an acyl-group to the sn-1 position of sn-glycerol 3-phosphate to form 1-acyl-sn-glycerol 3-phosphate (lysophosphatidic acid or LPA). Third, the enzyme 1-acyl-sn-glycerol-3-phosphate acyltransferase converts LPA into phosphatidic acid (PA or 1,2-diacyl-sn-glycerol 3-phosphate) by esterifying an acyl-group to the sn-2 position of the glycerol backbone. PA is then transferred to the inner mitochondrial membrane to continue cardiolipin synthesis. Fourth, magnesium-dependent phosphatidate cytidylyltransferase catalyzes the conversion of PA into CDP-diacylglycerol. Fifth, CDP-diacylglycerol--glycerol-3-phosphate 3-phosphatidyltransferase synthesizes phosphatidylglycerophosphate (PGP). Sixth, phosphatidylglycerophosphatase and protein-tyrosine phosphatase dephosphorylates PGP to form phosphatidylglycerol (PG). Last, cardiolipin synthase catalyzes the synthesis of cardiolipin by transferring a phosphatidyl group from a second CDP-diacylglycerol to PG. It requires a divalent metal cation cofactor.

References:
PMID 3027100, PMID 3755721, PMID 3015943, PMID 1721057, PMID 16682971, PMID 16141072